Biosynthesis of secondary metabolites - Aquisphaera giovannonii (part 3 of 3)
KEGG pathway agv01110
Organism: Aquisphaera giovannonii (Prokaryotes > Bacteria > Planctomycetota > Aquisphaera)
The steps and any description are KEGG's general ones. This genome's genes are matched to them by orthology.

## Further reactions
* Phosphatidate <=> CDP-diacylglycerol. CTP + Phosphatidate <=> Diphosphate + CDP-diacylglycerol (R01799, EC 2.7.7.41). Catalysed by phosphatidate cytidylyltransferase: cdsA (OJF2_19630).
* CDP-diacylglycerol <=> Phosphatidylcholine. CDP-diacylglycerol + Choline <=> CMP + Phosphatidylcholine (R05794, EC 2.7.8.24). Catalysed by phosphatidylcholine synthase: pcs (OJF2_26750).
* Phosphatidate <=> 1-Acyl-sn-glycerol 3-phosphate. Phosphatidate + CoA <=> 1-Acyl-sn-glycerol 3-phosphate + Acyl-CoA (R02241, EC 2.3.1.51). Catalysed by 1-acyl-sn-glycerol-3-phosphate acyltransferase: plsC_1 (OJF2_22190), plsC_2 (OJF2_23200).
* Phosphatidylethanolamine <=> Phosphatidyl-N-methylethanolamine. S-Adenosyl-L-methionine + Phosphatidylethanolamine <=> S-Adenosyl-L-homocysteine + Phosphatidyl-N-methylethanolamine (R02056, EC 2.1.1.17). Catalysed by phosphatidylethanolamine/phosphatidyl-N-methylethanolamine N-methyltransferase: OJF2_14820.
* Phosphatidyl-N-methylethanolamine <=> Phosphatidyl-N-dimethylethanolamine. S-Adenosyl-L-methionine + Phosphatidyl-N-methylethanolamine <=> S-Adenosyl-L-homocysteine + Phosphatidyl-N-dimethylethanolamine (R03424, EC 2.1.1.71). Catalysed by phosphatidylethanolamine/phosphatidyl-N-methylethanolamine N-methyltransferase: OJF2_14820.
* Phosphatidyl-N-dimethylethanolamine <=> Phosphatidylcholine. S-Adenosyl-L-methionine + Phosphatidyl-N-dimethylethanolamine <=> S-Adenosyl-L-homocysteine + Phosphatidylcholine (R01320, EC 2.1.1.71). Catalysed by phosphatidylethanolamine/phosphatidyl-N-methylethanolamine N-methyltransferase: OJF2_14820.
* ADP <=> ATP. ATP + NDP <=> ADP + Nucleoside triphosphate (R00331, EC 2.7.4.6). Catalysed by nucleoside-diphosphate kinase: ndk (OJF2_61310).
* L-Glutamate 5-semialdehyde <=> L-Glutamyl 5-phosphate. L-Glutamate 5-semialdehyde + Orthophosphate + NADP+ <=> L-Glutamyl 5-phosphate + NADPH + H+ (R03313, EC 1.2.1.41). Catalysed by glutamate-5-semialdehyde dehydrogenase: proA (OJF2_26300).
* N-Acetyl-L-glutamate 5-semialdehyde <=> N-Acetyl-L-glutamate 5-phosphate. N-Acetyl-L-glutamate 5-semialdehyde + Orthophosphate + NADP+ <=> N-Acetyl-L-glutamate 5-phosphate + NADPH + H+ (R03443, EC 1.2.1.38). Catalysed by N-acetyl-gamma-glutamyl-phosphate reductase: argC (OJF2_55820).
* N-Methylputrescine <=> 1-Methylpyrrolinium. N-Methylputrescine + Oxygen + H+ <=> 1-Methylpyrrolinium + Hydrogen peroxide + Ammonia (R04027, EC 1.4.3.21). Catalysed by primary-amine oxidase: maoII_1, tynA, maoII_2.
* sn-Glycerol 3-phosphate <=> Glycerone phosphate. sn-Glycerol 3-phosphate + NAD+ <=> Glycerone phosphate + NADH + H+ (R00842, EC 1.1.1.94). Catalysed by glycerol-3-phosphate dehydrogenase (NAD(P)+): gpsA (OJF2_52800).
* sn-Glycerol 3-phosphate <=> Glycerone phosphate. sn-Glycerol 3-phosphate + NADP+ <=> Glycerone phosphate + NADPH + H+ (R00844, EC 1.1.1.94). Catalysed by glycerol-3-phosphate dehydrogenase (NAD(P)+): gpsA.
* sn-Glycerol 3-phosphate <=> Glycerone phosphate. sn-Glycerol 3-phosphate + FAD <=> Glycerone phosphate + FADH2 (R00848, EC 1.1.5.3). Catalysed by glycerol-3-phosphate dehydrogenase: glpD (OJF2_57390).
* D-Ribulose 5-phosphate <=> D-Xylulose 5-phosphate (R01529, EC 5.1.3.1). Catalysed by ribulose-phosphate 3-epimerase: rpe (OJF2_75450).
* 2-Polyprenyl-6-methoxy-1,4-benzoquinone <=> 2-Polyprenyl-3-methyl-6-methoxy-1,4-benzoquinone. 2-Polyprenyl-6-methoxy-1,4-benzoquinone + S-Adenosyl-L-methionine <=> 2-Polyprenyl-3-methyl-6-methoxy-1,4-benzoquinone + S-Adenosyl-L-homocysteine (R08774). Catalysed by demethylmenaquinone methyltransferase / 2-methoxy-6-polyprenyl-1,4-benzoquinol methylase: ubiE_7.
* D-Fructose 6-phosphate <=> D-Fructose 1,6-bisphosphate. ATP + D-Fructose 6-phosphate <=> ADP + D-Fructose 1,6-bisphosphate (R00756, EC 2.7.1.11). Catalysed by 6-phosphofructokinase 1: pfp_2 (OJF2_21370); ATP-dependent phosphofructokinase / diphosphate-dependent phosphofructokinase: pfp_1 (OJF2_14770), pfkA1 (OJF2_67160), pfp_3 (OJF2_69040).
* D-Fructose 1,6-bisphosphate <=> Glycerone phosphate + D-Glyceraldehyde 3-phosphate (R01068, EC 4.1.2.13). Catalysed by fructose-bisphosphate aldolase, class II: fba (OJF2_19420); fructose-bisphosphate aldolase, class I: fbaB (OJF2_04880).
* D-Glyceraldehyde 3-phosphate <=> Glycerone phosphate (R01015, EC 5.3.1.1). Catalysed by triosephosphate isomerase (TIM): OJF2_69670.
* D-Glyceraldehyde 3-phosphate <=> 3-Phospho-D-glyceroyl phosphate. D-Glyceraldehyde 3-phosphate + Orthophosphate + NAD+ <=> 3-Phospho-D-glyceroyl phosphate + NADH + H+ (R01061, EC 1.2.1.12). Catalysed by glyceraldehyde 3-phosphate dehydrogenase (phosphorylating): gapA (OJF2_24670).
* D-Glyceraldehyde 3-phosphate + D-Fructose 6-phosphate <=> D-Erythrose 4-phosphate + D-Xylulose 5-phosphate. D-Fructose 6-phosphate + D-Glyceraldehyde 3-phosphate <=> D-Erythrose 4-phosphate + D-Xylulose 5-phosphate (R01067, EC 2.2.1.1). Catalysed by transketolase: tkt_1 (OJF2_02100), tkt_2 (OJF2_63460).
* D-Glyceraldehyde 3-phosphate + Sedoheptulose 7-phosphate <=> D-Xylulose 5-phosphate + D-Ribose 5-phosphate. Sedoheptulose 7-phosphate + D-Glyceraldehyde 3-phosphate <=> D-Ribose 5-phosphate + D-Xylulose 5-phosphate (R01641, EC 2.2.1.1). Catalysed by transketolase: tkt_1, tkt_2.
* D-Ribose 5-phosphate <=> 5-Phospho-alpha-D-ribose 1-diphosphate. ATP + D-Ribose 5-phosphate <=> AMP + 5-Phospho-alpha-D-ribose 1-diphosphate (R01049, EC 2.7.6.1). Catalysed by ribose-phosphate pyrophosphokinase: prs (OJF2_58330).
* D-Ribose 5-phosphate <=> D-Ribulose 5-phosphate (R01056, EC 5.3.1.6). Catalysed by ribose 5-phosphate isomerase A: rpiA (OJF2_15030).
* D-Glyceraldehyde 3-phosphate + Sedoheptulose 7-phosphate <=> D-Erythrose 4-phosphate + D-Fructose 6-phosphate. Sedoheptulose 7-phosphate + D-Glyceraldehyde 3-phosphate <=> D-Erythrose 4-phosphate + D-Fructose 6-phosphate (R08575, EC 2.2.1.2). Catalysed by transaldolase: tal_1 (OJF2_02090), tal_2 (OJF2_17790).
* D-Fructose 6-phosphate <=> D-Fructose 1,6-bisphosphate. D-Fructose 1,6-bisphosphate + H2O <=> D-Fructose 6-phosphate + Orthophosphate (R00762, EC 3.1.3.11). Catalysed by fructose-1,6-bisphosphatase II: glpX (OJF2_03050).
* D-Fructose 6-phosphate <=> D-Fructose 1,6-bisphosphate. Diphosphate + D-Fructose 6-phosphate <=> Orthophosphate + D-Fructose 1,6-bisphosphate (R00764, EC 2.7.1.90). Catalysed by ATP-dependent phosphofructokinase / diphosphate-dependent phosphofructokinase: pfp_1, pfkA1, pfp_3.
* NDP-2-amino-4-oxo-2,6-dideoxy-D-galactose <=> NDP-2-amino-2,6-dideoxy-D-galactose (R11433). Catalysed by NDP-hexose 4-ketoreductase: rmd_3 (OJF2_59130).
* L-2-Aminoadipate <=> 2-Oxoadipate. L-2-Aminoadipate + 2-Oxoglutarate <=> 2-Oxoadipate + L-Glutamate (R01939, EC 2.6.1.39). Catalysed by 2-aminoadipate transaminase: lysN.
* 2-Oxoadipate <=> Glutaryl-CoA. 2-Oxoadipate + CoA + NAD+ <=> Glutaryl-CoA + CO2 + NADH + H+ (R01933, EC 1.2.1.-). Catalysed by dihydrolipoyl dehydrogenase: lpd3_1, lpd3_2; 2-oxoglutarate dehydrogenase E2 component (dihydrolipoamide succinyltransferase): sucB.
* Indole <=> L-Tryptophan. L-Serine + Indole <=> L-Tryptophan + H2O (R00674, EC 4.2.1.20). Catalysed by tryptophan synthase alpha chain: trpA; tryptophan synthase beta chain: trpB.
* L-Arginine <=> Agmatine. L-Arginine <=> Agmatine + CO2 (R00566, EC 4.1.1.19). Catalysed by arginine decarboxylase: OJF2_56930.
* Propanoyl-CoA <=> (S)-Methylmalonyl-CoA. ATP + Propanoyl-CoA + HCO3- <=> ADP + Orthophosphate + (S)-Methylmalonyl-CoA (R01859, EC 6.4.1.3). Catalysed by propionyl-CoA carboxylase alpha subunit: accA1 (OJF2_37080); propionyl-CoA carboxylase beta subunit: accD5 (OJF2_37090).
* Isocitrate <=> 2-Oxoglutarate. Isocitrate + NAD+ <=> 2-Oxoglutarate + CO2 + NADH + H+ (R00709, EC 1.1.1.41). Catalysed by isocitrate dehydrogenase (NAD+): hicd (OJF2_41560).
* Isocitrate <=> Oxalosuccinate. Isocitrate + NADP+ <=> Oxalosuccinate + NADPH + H+ (R01899, EC 1.1.1.42). Catalysed by isocitrate dehydrogenase: icd (OJF2_52550).
* Oxalosuccinate <=> 2-Oxoglutarate. Oxalosuccinate <=> 2-Oxoglutarate + CO2 (R00268, EC 1.1.1.42). Catalysed by isocitrate dehydrogenase: icd.
* (S)-Malate <=> Fumarate. (S)-Malate <=> Fumarate + H2O (R01082, EC 4.2.1.2). Catalysed by fumarate hydratase, class I: fumB (OJF2_28700); fumarate hydratase, class II: fumC (OJF2_25280).
* D-Glucose 1-phosphate <=> alpha-D-Glucose 6-phosphate (R00959, EC 5.4.2.2). Catalysed by phosphoglucomutase: pgcA (OJF2_54110).
* alpha-D-Glucose 6-phosphate <=> beta-D-Glucose 6-phosphate (R02739, EC 5.3.1.9). Catalysed by glucose-6-phosphate isomerase: pgi (OJF2_23640).
* beta-D-Glucose 6-phosphate <=> D-Glucono-1,5-lactone 6-phosphate. beta-D-Glucose 6-phosphate + NADP+ <=> D-Glucono-1,5-lactone 6-phosphate + NADPH + H+ (R02736, EC 1.1.1.363, 1.1.1.49). Catalysed by glucose-6-phosphate 1-dehydrogenase: zwf (OJF2_27340).
* D-Glucono-1,5-lactone 6-phosphate <=> 6-Phospho-D-gluconate. D-Glucono-1,5-lactone 6-phosphate + H2O <=> 6-Phospho-D-gluconate (R02035, EC 3.1.1.31). Catalysed by 6-phosphogluconolactonase: pgl_1 (OJF2_41130), pgl_2 (OJF2_74930).
* 6-Phospho-D-gluconate <=> D-Ribulose 5-phosphate. 6-Phospho-D-gluconate + NADP+ <=> D-Ribulose 5-phosphate + CO2 + NADPH + H+ (R01528, EC 1.1.1.44). Catalysed by 6-phosphogluconate dehydrogenase: gndA (OJF2_14760).
* 6-Phospho-D-gluconate <=> D-Ribulose 5-phosphate. 6-Phospho-D-gluconate + NAD+ <=> D-Ribulose 5-phosphate + CO2 + NADH + H+ (R10221, EC 1.1.1.343). Catalysed by 6-phosphogluconate dehydrogenase: gndA.
* beta-D-Glucose 6-phosphate <=> D-Glucono-1,5-lactone 6-phosphate. beta-D-Glucose 6-phosphate + NAD+ <=> D-Glucono-1,5-lactone 6-phosphate + NADH + H+ (R10907, EC 1.1.1.363). Catalysed by glucose-6-phosphate 1-dehydrogenase: zwf.
* alpha-D-Glucose 6-phosphate <=> beta-D-Fructose 6-phosphate (R02740, EC 5.3.1.9). Catalysed by glucose-6-phosphate isomerase: pgi.
* alpha-D-Glucose 6-phosphate <=> D-Fructose 6-phosphate (R13199, EC 5.3.1.9). Catalysed by glucose-6-phosphate isomerase: pgi.
* D-Glucose 1-phosphate <=> D-Glucose 6-phosphate (R08639, EC 5.4.2.2). Catalysed by phosphoglucomutase: pgcA.
* D-Glucose 6-phosphate <=> D-Glucose. ATP + D-Glucose <=> ADP + D-Glucose 6-phosphate (R00299, EC 2.7.1.2). Catalysed by glucokinase: glcK_1 (OJF2_15400), nagK (OJF2_25050), nagC (OJF2_29400), glcK_2 (OJF2_57360), glcK_3 (OJF2_63440), gmuE (OJF2_64800).
* D-Glucono-1,5-lactone <=> D-Gluconic acid. D-Glucono-1,5-lactone + H2O <=> D-Gluconic acid (R01519, EC 3.1.1.17). Catalysed by gluconolactonase: gnl_1 (OJF2_11740), gnl_2 (OJF2_30920), gnl_3 (OJF2_60650).
* D-Gluconic acid <=> 6-Phospho-D-gluconate. ATP + D-Gluconic acid <=> ADP + 6-Phospho-D-gluconate (R01737, EC 2.7.1.12). Catalysed by gluconokinase: gntK (OJF2_04280).
* D-Glucose <=> D-Glucono-1,5-lactone. D-Glucose + Ubiquinone <=> D-Glucono-1,5-lactone + Ubiquinol (R06620, EC 1.1.5.2). Catalysed by quinoprotein glucose dehydrogenase: gcd (OJF2_65940), OJF2_73190.
* D-Glucose 6-phosphate <=> D-Fructose 6-phosphate (R00771, EC 5.3.1.9). Catalysed by glucose-6-phosphate isomerase: pgi.
* D-Glucose 6-phosphate <=> 1D-myo-Inositol 3-phosphate (R07324, EC 5.5.1.4). Catalysed by myo-inositol-1-phosphate synthase: ino1 (OJF2_69220).
* 1D-myo-Inositol 3-phosphate <=> myo-Inositol. 1D-myo-Inositol 3-phosphate + H2O <=> myo-Inositol + Orthophosphate (R01187, EC 3.1.3.25). Catalysed by myo-inositol-1(or 4)-monophosphatase: suhB_2 (OJF2_44640).
* myo-Inositol <=> 2,4,6/3,5-Pentahydroxycyclohexanone. myo-Inositol + NAD+ <=> 2,4,6/3,5-Pentahydroxycyclohexanone + NADH + H+ (R01183, EC 1.1.1.18). Catalysed by myo-inositol 2-dehydrogenase / D-chiro-inositol 1-dehydrogenase: OJF2_00130, iolG_5 (OJF2_19340), idhA (OJF2_48110).
* Starch <=> D-Glucose 1-phosphate. Starch + Orthophosphate <=> Amylose + D-Glucose 1-phosphate (R02111, EC 2.4.1.1). Catalysed by glycogen phosphorylase: malP (OJF2_13790), glgP (OJF2_58380); 4-alpha-glucanotransferase: malQ (OJF2_65010); 4-alpha-glucanotransferase: amyA (OJF2_68300).
* Starch <=> Maltose + Dextrin. Starch <=> Dextrin + Maltose (R02112, EC 3.2.1.1, 3.2.1.133). Catalysed by cyclomaltodextrinase / maltogenic alpha-amylase / neopullulanase: OJF2_57260; maltose alpha-D-glucosyltransferase / alpha-amylase: treS (OJF2_55740).
* Maltodextrin <=> Maltose. Maltodextrin + H2O <=> Maltose (R11262, EC 3.2.1.1, 3.2.1.133). Catalysed by cyclomaltodextrinase / maltogenic alpha-amylase / neopullulanase: OJF2_57260; maltose alpha-D-glucosyltransferase / alpha-amylase: treS.
* L-Homoserine <=> O-Succinyl-L-homoserine. Succinyl-CoA + L-Homoserine <=> CoA + O-Succinyl-L-homoserine (R01777, EC 2.3.1.46). Catalysed by homoserine O-acetyltransferase/O-succinyltransferase: metX_1 (OJF2_04440), metX_2 (OJF2_43870).
* O-Succinyl-L-homoserine <=> Succinate + L-Cystathionine. O-Succinyl-L-homoserine + L-Cysteine <=> L-Cystathionine + Succinate (R03260, EC 2.5.1.48). Catalysed by cystathionine gamma-synthase: metB (OJF2_01920).
* Succinate <=> Succinyl-CoA. ATP + Succinate + CoA <=> ADP + Orthophosphate + Succinyl-CoA (R00405, EC 6.2.1.5). Catalysed by succinyl-CoA synthetase alpha subunit: sucD_3 (OJF2_58480); succinyl-CoA synthetase beta subunit: sucC (OJF2_58490).
* Succinate <=> Fumarate. Quinone + Succinate <=> Hydroquinone + Fumarate (R02164, EC 1.3.5.1). Catalysed by succinate dehydrogenase flavoprotein subunit: frdA (OJF2_03130); succinate dehydrogenase iron-sulfur subunit: frdB (OJF2_03140).
* L-Threonine <=> Glycine. L-Threonine <=> Glycine + Acetaldehyde (R00751, EC 4.1.2.48). Catalysed by threonine aldolase: ltaA (OJF2_54850).
* L-Threonine <=> 2-Oxobutanoate. L-Threonine <=> 2-Oxobutanoate + Ammonia (R00996, EC 4.3.1.19). Catalysed by threonine dehydratase: tdcB, ilvA.
* Zeaxanthin <=> Zeaxanthin diglucoside. Zeaxanthin + 2 UDP-glucose <=> Zeaxanthin diglucoside + 2 UDP (R07574, EC 2.4.1.276). Catalysed by zeaxanthin glucosyltransferase: OJF2_02610.
* Penicillin <=> Penicilloic acid. Penicillin + H2O <=> Penicilloic acid (R06363, EC 3.5.2.6). Catalysed by beta-lactamase class A: blaF (OJF2_16120).
* Fe-coproporphyrin III <=> Coproporphyrin III. Fe-coproporphyrin III + 2 H+ <=> Coproporphyrin III + Fe2+ (R11329, EC 4.99.1.9). Catalysed by protoporphyrin/coproporphyrin ferrochelatase: hemH.
* Aminofructose 6-phosphate <=> Iminoerythrose 4-phosphate. Aminofructose 6-phosphate + D-Ribose 5-phosphate <=> Iminoerythrose 4-phosphate + Sedoheptulose 7-phosphate (R06590, EC 2.2.1.1). Catalysed by transketolase: tkt_1, tkt_2.
* Cadaverine <=> 5-Aminopentanal. Cadaverine + H2O + Oxygen <=> 5-Aminopentanal + Ammonia + Hydrogen peroxide (R06740, EC 1.4.3.21). Catalysed by primary-amine oxidase: maoII_1, tynA, maoII_2.
* 4,4'-Diaponeurosporene <=> 4,4'-Diaponeurosporenic acid. 4,4'-Diaponeurosporene + 3 Reduced acceptor + 3 Oxygen <=> 4,4'-Diaponeurosporenic acid + 3 Acceptor + 4 H2O (R07654). Catalysed by diapolycopene oxygenase: crtP (OJF2_67080).
* 4,4'-Diapolycopene <=> 4,4'-Diapolycopenedial. 4,4'-Diapolycopene + 4 Reduced acceptor + 4 Oxygen <=> 4,4'-Diapolycopenedial + 4 Acceptor + 6 H2O (R09671, EC 1.14.99.44). Catalysed by diapolycopene oxygenase: crtP.
* AMP <=> ADP. ATP + AMP <=> 2 ADP (R00127, EC 2.7.4.3). Catalysed by adenylate kinase: adk_1 (OJF2_01830), adk_2 (OJF2_23790), adk_3 (OJF2_69600).
* IMP <=> 1-(5'-Phosphoribosyl)-5-formamido-4-imidazolecarboxamide. IMP + H2O <=> 1-(5'-Phosphoribosyl)-5-formamido-4-imidazolecarboxamide (R01127, EC 3.5.4.10). Catalysed by phosphoribosylaminoimidazolecarboxamide formyltransferase / IMP cyclohydrolase: purH (OJF2_21380).
* IMP <=> Xanthosine 5'-phosphate. IMP + NAD+ + H2O <=> Xanthosine 5'-phosphate + NADH + H+ (R01130, EC 1.1.1.205). Catalysed by IMP dehydrogenase: guaB_2 (OJF2_66540).
* Xanthosine 5'-phosphate <=> Xanthine. Xanthosine 5'-phosphate + Diphosphate <=> Xanthine + 5-Phospho-alpha-D-ribose 1-diphosphate (R02142, EC 2.4.2.8). Catalysed by hypoxanthine phosphoribosyltransferase: hpt (OJF2_04760).
* Xanthosine 5'-phosphate <=> Xanthosine. Xanthosine 5'-phosphate + H2O <=> Xanthosine + Orthophosphate (R02719, EC 3.1.3.5). Catalysed by 5'-nucleotidase: nagD (OJF2_34290); 5'/3'-nucleotidase: surE_1 (OJF2_54760), surE_2 (OJF2_77660).
* Xanthosine <=> Xanthine. Xanthosine + Orthophosphate <=> Xanthine + alpha-D-Ribose 1-phosphate (R02297, EC 2.4.2.1). Catalysed by purine-nucleoside phosphorylase: punA_1 (OJF2_08920), punA_2 (OJF2_53050).
* Sulfate <=> Adenylyl sulfate. ATP + Sulfate <=> Diphosphate + Adenylyl sulfate (R00529, EC 2.7.7.4). Catalysed by bifunctional enzyme CysN/CysC: cysNC (OJF2_67400); sulfate adenylyltransferase subunit 2: cysD (OJF2_67410); sulfate adenylyltransferase: sat_cysC (OJF2_63180).
* L-Asparagine <=> L-Aspartate. ATP + L-Aspartate + L-Glutamine + H2O <=> AMP + Diphosphate + L-Asparagine + L-Glutamate (R00578, EC 6.3.5.4). Catalysed by asparagine synthase (glutamine-hydrolysing): asnB_1 (OJF2_04290), bls (OJF2_08700), asnB_2 (OJF2_11620), asnB_3 (OJF2_18930), asnB_4 (OJF2_32100).
* (S)-Lactate <=> Pyruvate. (S)-Lactate + NAD+ <=> Pyruvate + NADH + H+ (R00703, EC 1.1.1.27). Catalysed by L-lactate dehydrogenase: ldh_1 (OJF2_51980), ldh_2 (OJF2_57580).
* Ethanol <=> Acetaldehyde. Ethanol + NADP+ <=> Acetaldehyde + NADPH + H+ (R00746, EC 1.1.1.2). Catalysed by alcohol dehydrogenase (NADP+): OJF2_26880; alcohol/geraniol dehydrogenase (NADP+): ahr (OJF2_07190); alcohol dehydrogenase (NADP+): yahK (OJF2_41050).
* Ethanol <=> Acetaldehyde. Ethanol + NAD+ <=> Acetaldehyde + NADH + H+ (R00754, EC 1.1.1.1). Catalysed by alcohol dehydrogenase, propanol-preferring: OJF2_07470.
* 5-Phosphoribosylamine <=> 5-Phospho-alpha-D-ribose 1-diphosphate. 5-Phosphoribosylamine + Diphosphate + L-Glutamate <=> L-Glutamine + 5-Phospho-alpha-D-ribose 1-diphosphate + H2O (R01072, EC 2.4.2.14). Catalysed by amidophosphoribosyltransferase: purF (OJF2_22430).
* L-Leucine <=> 4-Methyl-2-oxopentanoate. L-Leucine + 2-Oxoglutarate <=> 4-Methyl-2-oxopentanoate + L-Glutamate (R01090, EC 2.6.1.42). Catalysed by branched-chain amino acid aminotransferase: ilvE_1, ilvE_2.
* alpha-D-Glucose <=> beta-D-Glucose (R01602, EC 5.1.3.3). Catalysed by aldose 1-epimerase: mro (OJF2_48610).
* beta-D-Glucose <=> beta-D-Glucose 6-phosphate. ATP + beta-D-Glucose <=> ADP + beta-D-Glucose 6-phosphate (R01600, EC 2.7.1.2). Catalysed by glucokinase: glcK_1, nagK, nagC, glcK_2, glcK_3, gmuE.
* Apo-[acyl-carrier protein] <=> Acyl-carrier protein. CoA + Apo-[acyl-carrier protein] <=> Adenosine 3',5'-bisphosphate + Acyl-carrier protein (R01625, EC 2.7.8.7). Catalysed by holo-[acyl-carrier protein] synthase: acpS (OJF2_65670).
* alpha-D-Glucose <=> alpha-D-Glucose 6-phosphate. ATP + alpha-D-Glucose <=> ADP + alpha-D-Glucose 6-phosphate (R01786, EC 2.7.1.2). Catalysed by glucokinase: glcK_1, nagK, nagC, glcK_2, glcK_3, gmuE.
* N-Acetylornithine <=> N-Acetyl-L-glutamate 5-semialdehyde. N-Acetylornithine + 2-Oxoglutarate <=> N-Acetyl-L-glutamate 5-semialdehyde + L-Glutamate (R02283, EC 2.6.1.11). Catalysed by acetylornithine/N-succinyldiaminopimelate aminotransferase: argD (OJF2_49880).
* Prunasin <=> Mandelonitrile. Prunasin + H2O <=> Mandelonitrile + D-Glucose (R02558, EC 3.2.1.21). Catalysed by beta-glucosidase: bglX, xyl3A; beta-glucosidase: bglA_1.
* Prunasin <=> Amygdalin. Prunasin + D-Glucose <=> Amygdalin + H2O (R02985, EC 3.2.1.21). Catalysed by beta-glucosidase: bglX, xyl3A; beta-glucosidase: bglA_1.
* 5-Phosphoribosylamine <=> 5'-Phosphoribosylglycinamide. ATP + 5-Phosphoribosylamine + Glycine <=> ADP + Orthophosphate + 5'-Phosphoribosylglycinamide (R04144, EC 6.3.4.13). Catalysed by phosphoribosylamine---glycine ligase: purD (OJF2_59620).
* 5'-Phosphoribosylglycinamide <=> 5'-Phosphoribosyl-N-formylglycinamide. 10-Formyltetrahydrofolate + 5'-Phosphoribosylglycinamide <=> Tetrahydrofolate + 5'-Phosphoribosyl-N-formylglycinamide (R04325, EC 2.1.2.2). Catalysed by phosphoribosylglycinamide formyltransferase 1: purN (OJF2_08910).
* 5'-Phosphoribosyl-N-formylglycinamide <=> 2-(Formamido)-N1-(5'-phosphoribosyl)acetamidine. ATP + 5'-Phosphoribosyl-N-formylglycinamide + L-Glutamine + H2O <=> ADP + Orthophosphate + 2-(Formamido)-N1-(5'-phosphoribosyl)acetamidine + L-Glutamate (R04463, EC 6.3.5.3). Catalysed by phosphoribosylformylglycinamidine synthase subunit PurQ / glutaminase: purQ; phosphoribosylformylglycinamidine synthase subunit PurSL: purL (OJF2_55980).
* 2-(Formamido)-N1-(5'-phosphoribosyl)acetamidine <=> Aminoimidazole ribotide. ATP + 2-(Formamido)-N1-(5'-phosphoribosyl)acetamidine <=> ADP + Orthophosphate + Aminoimidazole ribotide (R04208, EC 6.3.3.1). Catalysed by phosphoribosylformylglycinamidine cyclo-ligase: purM (OJF2_48560).
* Aminoimidazole ribotide <=> 5-Carboxyamino-1-(5-phospho-D-ribosyl)imidazole. ATP + Aminoimidazole ribotide + HCO3- <=> ADP + Orthophosphate + 5-Carboxyamino-1-(5-phospho-D-ribosyl)imidazole (R07404, EC 6.3.4.18). Catalysed by 5-(carboxyamino)imidazole ribonucleotide synthase: purK (OJF2_17330).
* 5-Carboxyamino-1-(5-phospho-D-ribosyl)imidazole <=> 1-(5-Phospho-D-ribosyl)-5-amino-4-imidazolecarboxylate (R07405, EC 5.4.99.18). Catalysed by 5-(carboxyamino)imidazole ribonucleotide mutase: purE (OJF2_17320).
* 1-(5-Phospho-D-ribosyl)-5-amino-4-imidazolecarboxylate <=> 1-(5'-Phosphoribosyl)-5-amino-4-(N-succinocarboxamide)-imidazole. ATP + 1-(5-Phospho-D-ribosyl)-5-amino-4-imidazolecarboxylate + L-Aspartate <=> ADP + Orthophosphate + 1-(5'-Phosphoribosyl)-5-amino-4-(N-succinocarboxamide)-imidazole (R04591, EC 6.3.2.6). Catalysed by phosphoribosylaminoimidazole-succinocarboxamide synthase: purC (OJF2_71110).
* 1-(5'-Phosphoribosyl)-5-amino-4-(N-succinocarboxamide)-imidazole <=> 1-(5'-Phosphoribosyl)-5-amino-4-imidazolecarboxamide. 1-(5'-Phosphoribosyl)-5-amino-4-(N-succinocarboxamide)-imidazole <=> Fumarate + 1-(5'-Phosphoribosyl)-5-amino-4-imidazolecarboxamide (R04559, EC 4.3.2.2). Catalysed by adenylosuccinate lyase: purB (OJF2_61530).
* 1-(5'-Phosphoribosyl)-5-amino-4-imidazolecarboxamide <=> 1-(5'-Phosphoribosyl)-5-formamido-4-imidazolecarboxamide. 10-Formyltetrahydrofolate + 1-(5'-Phosphoribosyl)-5-amino-4-imidazolecarboxamide <=> Tetrahydrofolate + 1-(5'-Phosphoribosyl)-5-formamido-4-imidazolecarboxamide (R04560, EC 2.1.2.3). Catalysed by phosphoribosylaminoimidazolecarboxamide formyltransferase / IMP cyclohydrolase: purH.
* 2-Octaprenyl-6-methoxy-1,4-benzoquinone <=> 2-Octaprenyl-3-methyl-6-methoxy-1,4-benzoquinone. 2-Octaprenyl-6-methoxy-1,4-benzoquinone + S-Adenosyl-L-methionine <=> 2-Octaprenyl-3-methyl-6-methoxy-1,4-benzoquinone + S-Adenosyl-L-homocysteine (R04990). Catalysed by demethylmenaquinone methyltransferase / 2-methoxy-6-polyprenyl-1,4-benzoquinol methylase: ubiE_7.
* Diplopterol <=> Squalene. Squalene + H2O <=> Diplopterol (R07323, EC 4.2.1.129). Catalysed by squalene-hopene/tetraprenyl-beta-curcumene cyclase: OJF2_06420, OJF2_33050, shc (OJF2_48380).
* UDP-glucose <=> D-Glucose 1-phosphate. UTP + D-Glucose 1-phosphate <=> Diphosphate + UDP-glucose (R00289, EC 2.7.7.9). Catalysed by UTP--glucose-1-phosphate uridylyltransferase: gtaB (OJF2_56960).
* UDP-glucose <=> Amylose. UDP-glucose + Amylose <=> UDP + Amylose (R00292, EC 2.4.1.11). Catalysed by glycogen synthase: OJF2_04770.
* D-Fructose <=> D-Fructose 6-phosphate. ATP + D-Fructose <=> ADP + D-Fructose 6-phosphate (R00760, EC 2.7.1.4). Catalysed by fructokinase: frlD (OJF2_68760).
* Sucrose <=> D-Fructose. Sucrose + H2O <=> D-Fructose + D-Glucose (R00801, EC 3.2.1.20, 3.2.1.26). Catalysed by alpha-glucosidase: OJF2_07530, OJF2_12040; beta-fructofuranosidase: bfrA (OJF2_33500), scrB (OJF2_77470).
* UDP-glucose <=> alpha,alpha'-Trehalose 6-phosphate. UDP-glucose + alpha-D-Glucose 6-phosphate <=> UDP + alpha,alpha'-Trehalose 6-phosphate (R02737, EC 2.4.1.15). Catalysed by trehalose 6-phosphate synthase/phosphatase: otsA (OJF2_19300).
* alpha,alpha'-Trehalose 6-phosphate <=> alpha,alpha-Trehalose. alpha,alpha'-Trehalose 6-phosphate + H2O <=> alpha,alpha-Trehalose + Orthophosphate (R02778, EC 3.1.3.12). Catalysed by trehalose 6-phosphate synthase/phosphatase: otsA.
* Prephytoene diphosphate <=> all-trans-Phytoene + Diphosphate (R07270, EC 2.5.1.32). Catalysed by 15-cis-phytoene synthase: crtB_2.
* Enzyme N6-(dihydrolipoyl)lysine + NAD+ <=> Enzyme N6-(lipoyl)lysine + NADH + H+ (R07618, EC 1.8.1.4). Catalysed by dihydrolipoyl dehydrogenase: lpd3_1, lpd3_2.

## Other genes on the map
* ppdK (OJF2_16040): Pyruvate, phosphate dikinase [K01006; EC 2.7.9.1]
* plsX (OJF2_08150): Phosphate acyltransferase [K03621; EC 2.3.1.274]
* ramA_1 (OJF2_18910): (R)-stereoselective amidase [K12251; EC 3.5.1.53]
* ramA_2 (OJF2_33610): (R)-stereoselective amidase [K12251; EC 3.5.1.53]
* OJF2_59910: hypothetical protein [K28013; EC 4.3.1.12]

## Modules complete in this genome
* Lysine biosynthesis, DAP aminotransferase pathway, aspartate => lysine (M00527)
* Valine/isoleucine biosynthesis, pyruvate => valine / 2-oxobutanoate => isoleucine (M00019)
* Cysteine biosynthesis, serine => cysteine (M00021)
* Riboflavin biosynthesis, plants and bacteria, GTP => riboflavin/FMN/FAD (M00125)
* Glyoxylate cycle (M00012)
* Pantothenate biosynthesis, valine/L-aspartate => pantothenate (M00119)
* Heme biosynthesis, plants and bacteria, glutamate => heme (M00121)
* Lycopene biosynthesis, geranylgeranyl-PP => lycopene (M00097)
* Trehalose biosynthesis, D-glucose-1P => trehalose (M00565)
* Leucine biosynthesis, 2-oxoisovalerate => 2-oxoisocaproate (M00432)
* Siroheme biosynthesis, glutamyl-tRNA => siroheme (M00846)
* dTDP-L-Rha biosynthesis, Glc-1P => dTDP-L-Rha (M00793)
* Ornithine-ammonia cycle (M00978)
